Microbial metabolism in diverse environments - Leptolyngbya sp. 7M
KEGG pathway lept01120
Organism: Leptolyngbya sp. 7M (Prokaryotes > Bacteria > Cyanobacteriota > Leptolyngbya)
Genes are placed on KEGG's reference pathway by orthology. The organism may not use every step.
Only part of this genome's gene assignments is listed here.
Class: Pathway map

Pentose phosphate pathway, non-oxidative phase, fructose-6P => ribose-5P (module M00007, complete in this genome)
Step 1: D-Fructose 6-phosphate + D-Glyceraldehyde 3-phosphate <=> D-Erythrose 4-phosphate + D-Xylulose 5-phosphate (R01067, EC 2.2.1.1). Catalysed by transketolase: tkt (JVX88_08760).
Step 2: D-Erythrose 4-phosphate + D-Fructose 6-phosphate <=> Sedoheptulose 7-phosphate + D-Glyceraldehyde 3-phosphate. Sedoheptulose 7-phosphate + D-Glyceraldehyde 3-phosphate <=> D-Erythrose 4-phosphate + D-Fructose 6-phosphate (R08575, EC 2.2.1.2). Catalysed by transaldolase: fsa (JVX88_02115), tal (JVX88_36890).
Step 3: Sedoheptulose 7-phosphate + D-Glyceraldehyde 3-phosphate <=> D-Ribose 5-phosphate + D-Xylulose 5-phosphate (R01641, EC 2.2.1.1). Catalysed by transketolase: tkt.
Step 4: D-Xylulose 5-phosphate <=> D-Ribulose 5-phosphate. D-Ribulose 5-phosphate <=> D-Xylulose 5-phosphate (R01529, EC 5.1.3.1). Catalysed by ribulose-phosphate 3-epimerase: rpe (JVX88_04650), rpe (JVX88_29255).
Step 5: D-Ribulose 5-phosphate <=> D-Ribose 5-phosphate. D-Ribose 5-phosphate <=> D-Ribulose 5-phosphate (R01056, EC 5.3.1.6). Catalysed by ribose 5-phosphate isomerase A: rpiA (JVX88_23555).

Pentose phosphate pathway (Pentose phosphate cycle) (module M00004, partly present)
Step 1: beta-D-Glucose 6-phosphate <=> D-Glucono-1,5-lactone 6-phosphate. beta-D-Glucose 6-phosphate + NADP+ <=> D-Glucono-1,5-lactone 6-phosphate + NADPH + H+ (R02736, EC 1.1.1.363, 1.1.1.49). Catalysed by glucose-6-phosphate 1-dehydrogenase: zwf (JVX88_10505). Alternatively: beta-D-Glucose 6-phosphate + NAD+ <=> D-Glucono-1,5-lactone 6-phosphate + NADH + H+ (R10907, EC 1.1.1.363). Catalysed by glucose-6-phosphate 1-dehydrogenase: zwf.
Step 2: D-Glucono-1,5-lactone 6-phosphate <=> 6-Phospho-D-gluconate. Reaction R02035.
Step 3: 6-Phospho-D-gluconate <=> D-Ribulose 5-phosphate. 6-Phospho-D-gluconate + NADP+ <=> D-Ribulose 5-phosphate + CO2 + NADPH + H+ (R01528, EC 1.1.1.44). Catalysed by 6-phosphogluconate dehydrogenase: JVX88_19880. Alternatively: 6-Phospho-D-gluconate + NAD+ <=> D-Ribulose 5-phosphate + CO2 + NADH + H+ (R10221, EC 1.1.1.343). Catalysed by 6-phosphogluconate dehydrogenase: JVX88_19880.
Step 4: D-Ribulose 5-phosphate <=> D-Xylulose 5-phosphate. Reaction R01529 (rpe), as in step 4 of module M00007.
Step 5: From the product of step 3: D-Ribulose 5-phosphate <=> D-Ribose 5-phosphate. Reaction R01056 (rpiA), as in step 5 of module M00007.
Step 6: D-Ribose 5-phosphate + D-Xylulose 5-phosphate <=> Sedoheptulose 7-phosphate + D-Glyceraldehyde 3-phosphate. Reaction R01641 (tkt), as in step 3 of module M00007.
Step 7: Sedoheptulose 7-phosphate + D-Glyceraldehyde 3-phosphate <=> D-Erythrose 4-phosphate + D-Fructose 6-phosphate. Reaction R08575 (fsa, tal), as in step 2 of module M00007.
Step 8: D-Erythrose 4-phosphate + D-Xylulose 5-phosphate <=> D-Fructose 6-phosphate + D-Glyceraldehyde 3-phosphate. Reaction R01067 (tkt), as in step 1 of module M00007.
Step 9: D-Fructose 6-phosphate <=> alpha-D-Glucose 6-phosphate. Reaction R13199.
Step 10: alpha-D-Glucose 6-phosphate <=> beta-D-Glucose 6-phosphate. Reaction R02739.

Reductive pentose phosphate cycle (Calvin cycle) (module M00165, partly present)
Step 1: CO2 + D-Ribulose 1,5-bisphosphate <=> 3-Phospho-D-glycerate. Reaction R00024.
Step 2: 3-Phospho-D-glycerate <=> 3-Phospho-D-glyceroyl phosphate. Reaction R01512.
Step 3: 3-Phospho-D-glyceroyl phosphate <=> D-Glyceraldehyde 3-phosphate. D-Glyceraldehyde 3-phosphate + Orthophosphate + NAD+ <=> 3-Phospho-D-glyceroyl phosphate + NADH + H+ (R01061, EC 1.2.1.12). Catalysed by glyceraldehyde 3-phosphate dehydrogenase (phosphorylating): JVX88_34325.
Step 4: D-Glyceraldehyde 3-phosphate <=> Glycerone phosphate (R01015, EC 5.3.1.1). Catalysed by triosephosphate isomerase (TIM): tpiA (JVX88_09225), tpiA (JVX88_22330).
Step 5: D-Glyceraldehyde 3-phosphate + Glycerone phosphate <=> D-Fructose 1,6-bisphosphate. Reaction R01068.
Step 6: D-Fructose 1,6-bisphosphate <=> D-Fructose 6-phosphate. D-Fructose 1,6-bisphosphate + H2O <=> D-Fructose 6-phosphate + Orthophosphate (R00762, EC 3.1.3.11). Catalysed by fructose-1,6-bisphosphatase II / sedoheptulose-1,7-bisphosphatase: glpX (JVX88_03865).
Step 7: D-Fructose 6-phosphate + D-Glyceraldehyde 3-phosphate <=> D-Erythrose 4-phosphate + D-Xylulose 5-phosphate. Reaction R01067 (tkt), as in step 1 of module M00007.
Step 8: D-Erythrose 4-phosphate + Glycerone phosphate <=> Sedoheptulose 1,7-bisphosphate. Reaction R01829.
Step 9: From the product of step 7: D-Erythrose 4-phosphate + D-Fructose 6-phosphate <=> Sedoheptulose 7-phosphate + D-Glyceraldehyde 3-phosphate. Reaction R08575 (fsa, tal), as in step 2 of module M00007.
Step 10: From the product of step 8: Sedoheptulose 1,7-bisphosphate <=> Sedoheptulose 7-phosphate. Sedoheptulose 1,7-bisphosphate + H2O <=> Sedoheptulose 7-phosphate + Orthophosphate (R01845, EC 3.1.3.11, 3.1.3.37). Catalysed by fructose-1,6-bisphosphatase II / sedoheptulose-1,7-bisphosphatase: glpX.
Step 11: Sedoheptulose 7-phosphate + D-Glyceraldehyde 3-phosphate <=> D-Ribose 5-phosphate + D-Xylulose 5-phosphate. Reaction R01641 (tkt), as in step 3 of module M00007.
Step 12: D-Ribose 5-phosphate <=> D-Ribulose 5-phosphate. Reaction R01056 (rpiA), as in step 5 of module M00007.
Step 13: From the product of step 11: D-Xylulose 5-phosphate <=> D-Ribulose 5-phosphate. Reaction R01529 (rpe), as in step 4 of module M00007.
Step 14: D-Ribulose 5-phosphate <=> D-Ribulose 1,5-bisphosphate. Reaction R01523.

Further reactions
* Acetyl-CoA <=> Malonyl-CoA. ATP + Acetyl-CoA + HCO3- <=> ADP + Orthophosphate + Malonyl-CoA (R00742, EC 6.4.1.2). Catalysed by acetyl-CoA carboxylase, biotin carboxylase subunit: accC (JVX88_04265); acetyl-CoA carboxylase biotin carboxyl carrier protein: accB (JVX88_04270).
* 3-Hydroxypropionyl-CoA <=> Propenoyl-CoA. 3-Hydroxypropionyl-CoA <=> Propenoyl-CoA + H2O (R03045, EC 4.2.1.116). Catalysed by 3-hydroxypropionyl-coenzyme A dehydratase: JVX88_12065.
* (S)-Methylmalonyl-CoA <=> (R)-Methylmalonyl-CoA. (R)-Methylmalonyl-CoA <=> (S)-Methylmalonyl-CoA (R02765, EC 5.1.99.1). Catalysed by methylmalonyl-CoA/ethylmalonyl-CoA epimerase: mce (JVX88_01190).
* Fumarate <=> (S)-Malate. (S)-Malate <=> Fumarate + H2O (R01082, EC 4.2.1.2). Catalysed by fumarate hydratase, class II: fumC (JVX88_11765).
* Acetaldehyde <=> Acetyl-CoA. Acetaldehyde + CoA + NAD+ <=> Acetyl-CoA + NADH + H+ (R00228, EC 1.2.1.10). Catalysed by acetaldehyde dehydrogenase / alcohol dehydrogenase: adhE (JVX88_16990).
* Acetyl-CoA <=> Pyruvate. 2 Reduced ferredoxin + Acetyl-CoA + CO2 + 2 H+ <=> 2 Oxidized ferredoxin + Pyruvate + CoA (R01196, EC 1.2.7.11). Catalysed by 2-oxoglutarate/2-oxoacid ferredoxin oxidoreductase subunit alpha: JVX88_25470.
* Oxaloacetate <=> (S)-Malate. (S)-Malate + NAD+ <=> Oxaloacetate + NADH + H+ (R00342, EC 1.1.1.37). Catalysed by malate dehydrogenase: mdh (JVX88_21105), mdh (JVX88_37550).
* Succinyl-CoA <=> 2-Oxoglutarate. 2 Reduced ferredoxin + Succinyl-CoA + CO2 + 2 H+ <=> 2 Oxidized ferredoxin + 2-Oxoglutarate + CoA (R01197, EC 1.2.7.11, 1.2.7.3). Catalysed by 2-oxoglutarate/2-oxoacid ferredoxin oxidoreductase subunit alpha: JVX88_25470.
* (2S)-Ethylmalonyl-CoA <=> (2R)-Ethylmalonyl-CoA (R09979, EC 5.1.99.1). Catalysed by methylmalonyl-CoA/ethylmalonyl-CoA epimerase: mce.
* Oxaloacetate + Acetyl-CoA <=> Citrate. Citrate + CoA <=> Acetyl-CoA + H2O + Oxaloacetate (R00351, EC 2.3.3.5). Catalysed by 2-methylcitrate synthase: JVX88_00055.
* (S)-2-Hydroxyglutarate <=> 2-Oxoglutarate. (S)-2-Hydroxyglutarate + Quinone <=> 2-Oxoglutarate + Hydroquinone (R12217, EC 1.1.5.13). Catalysed by (S)-2-hydroxyglutarate dehydrogenase: lhgO (JVX88_09595).
* Glycine <=> L-Serine. 5,10-Methylenetetrahydrofolate + Glycine + H2O <=> Tetrahydrofolate + L-Serine (R00945, EC 2.1.2.1). Catalysed by glycine hydroxymethyltransferase: JVX88_17245.
* 2-Phospho-D-glycerate <=> Phosphoenolpyruvate. 2-Phospho-D-glycerate <=> Phosphoenolpyruvate + H2O (R00658, EC 4.2.1.11). Catalysed by enolase 1/2/3: eno (JVX88_03925), eno (JVX88_24030).
* Acetyl phosphate <=> Acetyl-CoA. Acetyl-CoA + Orthophosphate <=> CoA + Acetyl phosphate (R00230, EC 2.3.1.8). Catalysed by phosphate acetyltransferase: pta (JVX88_02550); phosphate acetyltransferase: pta (JVX88_16235).
* Acetate <=> Acetyl-CoA. ATP + Acetate + CoA <=> AMP + Diphosphate + Acetyl-CoA (R00235, EC 6.2.1.1). Catalysed by acetyl-CoA synthetase: acs (JVX88_10810).
* 5-Amino-6-(1-D-ribitylamino)uracil <=> 5-Amino-5-(4-hydroxybenzyl)-6-(D-ribitylimino)-5,6-dihydrouracil. 5-Amino-6-(1-D-ribitylamino)uracil + L-Tyrosine + S-Adenosyl-L-methionine <=> 5-Amino-5-(4-hydroxybenzyl)-6-(D-ribitylimino)-5,6-dihydrouracil + Iminoglycine + L-Methionine + 5'-Deoxyadenosine (R12161, EC 2.5.1.147). Catalysed by 5-amino-6-(D-ribitylamino)uracil---L-tyrosine 4-hydroxyphenyl transferase: cofH (JVX88_12175).
* (2R)-O-Phospho-3-sulfolactate <=> (2R)-3-Sulfolactate. (2R)-O-Phospho-3-sulfolactate + H2O <=> (2R)-3-Sulfolactate + Orthophosphate (R05789, EC 3.1.3.71). Catalysed by 2-phosphosulfolactate phosphatase: JVX88_22810.
* (2R)-3-Sulfolactate <=> 3-Sulfopyruvate. (2R)-3-Sulfolactate + NAD+ <=> 3-Sulfopyruvate + NADH + H+ (R07136, EC 1.1.1.37). Catalysed by malate dehydrogenase: mdh.
* L-Aspartate <=> 4-Phospho-L-aspartate. ATP + L-Aspartate <=> ADP + 4-Phospho-L-aspartate (R00480, EC 2.7.2.4). Catalysed by aspartate kinase: lysC (JVX88_25315).
* 4-Phospho-L-aspartate <=> L-Aspartate 4-semialdehyde. L-Aspartate 4-semialdehyde + Orthophosphate + NADP+ <=> 4-Phospho-L-aspartate + NADPH + H+ (R02291, EC 1.2.1.11). Catalysed by aspartate-semialdehyde dehydrogenase: asd (JVX88_00150).
* Sulfate <=> Adenylyl sulfate. ATP + Sulfate <=> Diphosphate + Adenylyl sulfate (R00529, EC 2.7.7.4). Catalysed by sulfate adenylyltransferase: sat (JVX88_23140).
* 3'-Phosphoadenylyl sulfate <=> Sulfite. Thioredoxin + 3'-Phosphoadenylyl sulfate <=> Thioredoxin disulfide + Sulfite + Adenosine 3',5'-bisphosphate (R02021, EC 1.8.4.8). Catalysed by phosphoadenosine phosphosulfate reductase: cysH (JVX88_24055).
* Nitrite <=> Ammonia. Ammonia + 2 H2O + 6 Ferricytochrome c <=> Nitrite + 6 Ferrocytochrome c + 6 H+ (R05712, EC 1.7.2.2). Catalysed by nitrite reductase (cytochrome c-552): JVX88_06705; cytochrome c nitrite reductase small subunit: nrfH (JVX88_06700).
* Glycolate <=> Glyoxylate. Glycolate + Oxygen <=> Glyoxylate + Hydrogen peroxide (R00475, EC 1.1.3.15). Catalysed by glycolate dehydrogenase FAD-linked subunit: JVX88_06805.
* Glycolate <=> Glyoxylate. Glycolate + Acceptor <=> Glyoxylate + Reduced acceptor (R00476, EC 1.1.99.14). Catalysed by glycolate dehydrogenase FAD-linked subunit: JVX88_06805.
* Fumarate + Acetoacetate <=> 4-Fumarylacetoacetate. Acetoacetate + Fumarate <=> 4-Fumarylacetoacetate + H2O (R01364, EC 3.7.1.2). Catalysed by fumarylacetoacetase: fahA (JVX88_03500).
* Pyruvate <=> Acetyl-CoA. Pyruvate + CoA + NAD+ <=> Acetyl-CoA + CO2 + NADH + H+ (R00209, EC 1.2.1.104). Catalysed by pyruvate dehydrogenase E1 component subunit beta: JVX88_37885.
* Oxaloacetate <=> Phosphoenolpyruvate. GTP + Oxaloacetate <=> GDP + Phosphoenolpyruvate + CO2 (R00431, EC 4.1.1.32). Catalysed by phosphoenolpyruvate carboxykinase (GTP): JVX88_07585.
* Oxaloacetate <=> Phosphoenolpyruvate. ITP + Oxaloacetate <=> IDP + Phosphoenolpyruvate + CO2 (R00726, EC 4.1.1.32). Catalysed by phosphoenolpyruvate carboxykinase (GTP): JVX88_07585.
* 5-Aminolevulinate <=> Porphobilinogen. 2 5-Aminolevulinate <=> Porphobilinogen + 2 H2O (R00036, EC 4.2.1.24). Catalysed by porphobilinogen synthase: hemB (JVX88_13935), hemB (JVX88_18775).
* Uroporphyrinogen III <=> Precorrin 2. 2 S-Adenosyl-L-methionine + Uroporphyrinogen III <=> 2 S-Adenosyl-L-homocysteine + Precorrin 2 (R03194, EC 2.1.1.107). Catalysed by uroporphyrin-III C-methyltransferase: cobA (JVX88_23580).
* 3-Phospho-D-glycerate <=> 3-Phosphonooxypyruvate. 3-Phospho-D-glycerate + NAD+ <=> 3-Phosphonooxypyruvate + NADH + H+ (R01513, EC 1.1.1.95). Catalysed by D-3-phosphoglycerate dehydrogenase / 2-oxoglutarate reductase: serA (JVX88_00605).
* Hydrogen sulfide + O-Acetyl-L-serine <=> Acetate + L-Cysteine. O-Acetyl-L-serine + Hydrogen sulfide <=> L-Cysteine + Acetate (R00897, EC 2.5.1.47). Catalysed by cysteine synthase: cysK (JVX88_29690).
* L-Serine <=> 5,10-Methylenetetrahydromethanopterin. L-Serine + 5,6,7,8-Tetrahydromethanopterin <=> 5,10-Methylenetetrahydromethanopterin + Glycine + H2O (R09099, EC 2.1.2.1). Catalysed by glycine hydroxymethyltransferase: JVX88_17245.
* 2-Phospho-D-glycerate <=> 3-Phospho-D-glycerate (R01518, EC 5.4.2.12). Catalysed by 2,3-bisphosphoglycerate-independent phosphoglycerate mutase: gpmI (JVX88_03915).
* Homogentisate <=> 4-Maleylacetoacetate. Homogentisate + Oxygen <=> 4-Maleylacetoacetate (R02519, EC 1.13.11.5). Catalysed by homogentisate 1,2-dioxygenase: JVX88_29065.
* Methylamine <=> N-Methyl-L-glutamate. Methylamine + L-Glutamate <=> Ammonia + N-Methyl-L-glutamate (R01586, EC 2.1.1.21). Catalysed by methylamine---glutamate N-methyltransferase subunit A: JVX88_19785.
* L-Aspartate 4-semialdehyde <=> (2S,4S)-4-Hydroxy-2,3,4,5-tetrahydrodipicolinate. L-Aspartate 4-semialdehyde + Pyruvate <=> (2S,4S)-4-Hydroxy-2,3,4,5-tetrahydrodipicolinate + H2O (R10147, EC 4.3.3.7). Catalysed by 4-hydroxy-tetrahydrodipicolinate synthase: dapA (JVX88_00695).
* Urea <=> HCO3- + Ammonia. Urea + 2 H2O <=> HCO3- + 2 Ammonia (R13420, EC 3.5.1.5). Catalysed by urease subunit gamma: ureA (JVX88_30140).
* Ammonia <=> L-Glutamine. ATP + L-Glutamate + Ammonia <=> ADP + Orthophosphate + L-Glutamine (R00253, EC 6.3.1.2). Catalysed by glutamine synthetase: glnA (JVX88_10680).
* 3'-Phosphoadenylyl sulfate <=> Adenylyl sulfate. 3'-Phosphoadenylyl sulfate + H2O <=> Adenylyl sulfate + Orthophosphate (R00508, EC 3.1.3.7). Catalysed by 3'(2'), 5'-bisphosphate nucleotidase: JVX88_24195, JVX88_30540; bifunctional oligoribonuclease and PAP phosphatase NrnA: JVX88_09420.
* Thiosulfate <=> Sulfite. Thiosulfate + Cyanide ion <=> Sulfite + Thiocyanate (R01931, EC 2.8.1.1). Catalysed by thiosulfate/3-mercaptopyruvate sulfurtransferase: JVX88_17220.
* D-Glucose 1-phosphate <=> UDP-glucose. UTP + D-Glucose 1-phosphate <=> Diphosphate + UDP-glucose (R00289, EC 2.7.7.9). Catalysed by UTP--glucose-1-phosphate uridylyltransferase: galU (JVX88_11145).
* Ethanol <=> Acetaldehyde. Ethanol + NAD+ <=> Acetaldehyde + NADH + H+ (R00754, EC 1.1.1.1). Catalysed by acetaldehyde dehydrogenase / alcohol dehydrogenase: adhE; alcohol dehydrogenase, propanol-preferring: JVX88_33410.
* beta-D-Glucose <=> beta-D-Glucose 6-phosphate. ATP + beta-D-Glucose <=> ADP + beta-D-Glucose 6-phosphate (R01600, EC 2.7.1.2). Catalysed by glucokinase: JVX88_00465, JVX88_23675.
* alpha-D-Glucose <=> alpha-D-Glucose 6-phosphate. ATP + alpha-D-Glucose <=> ADP + alpha-D-Glucose 6-phosphate (R01786, EC 2.7.1.2). Catalysed by glucokinase: JVX88_00465, JVX88_23675.
* Butanal <=> Butanoyl-CoA. Butanal + CoA + NAD+ <=> Butanoyl-CoA + NADH + H+ (R01172, EC 1.2.1.10). Catalysed by acetaldehyde dehydrogenase / alcohol dehydrogenase: adhE.
* L-Homoserine <=> O-Phospho-L-homoserine. ATP + L-Homoserine <=> ADP + O-Phospho-L-homoserine (R01771, EC 2.7.1.39). Catalysed by homoserine kinase: JVX88_37580.
* O-Phospho-L-serine <=> 3-Phosphonooxypyruvate. O-Phospho-L-serine + 2-Oxoglutarate <=> 3-Phosphonooxypyruvate + L-Glutamate (R04173, EC 2.6.1.52). Catalysed by phosphoserine aminotransferase: serC (JVX88_34670).
* 2,3,4,5-Tetrahydrodipicolinate <=> (2S,4S)-4-Hydroxy-2,3,4,5-tetrahydrodipicolinate. 2,3,4,5-Tetrahydrodipicolinate + NAD+ + H2O <=> (2S,4S)-4-Hydroxy-2,3,4,5-tetrahydrodipicolinate + NADH + H+ (R04198, EC 1.17.1.8). Catalysed by 4-hydroxy-tetrahydrodipicolinate reductase: dapB (JVX88_08830).
* 2,3,4,5-Tetrahydrodipicolinate <=> (2S,4S)-4-Hydroxy-2,3,4,5-tetrahydrodipicolinate. 2,3,4,5-Tetrahydrodipicolinate + NADP+ + H2O <=> (2S,4S)-4-Hydroxy-2,3,4,5-tetrahydrodipicolinate + NADPH + H+ (R04199, EC 1.17.1.8). Catalysed by 4-hydroxy-tetrahydrodipicolinate reductase: dapB.
* trans-3-Chloro-2-propene-1-ol <=> trans-3-Chloroallyl aldehyde. trans-3-Chloro-2-propene-1-ol + NAD+ <=> trans-3-Chloroallyl aldehyde + NADH + H+ (R05233, EC 1.1.1.1). Catalysed by acetaldehyde dehydrogenase / alcohol dehydrogenase: adhE; alcohol dehydrogenase, propanol-preferring: JVX88_33410.
* cis-3-Chloro-2-propene-1-ol <=> cis-3-Chloroallyl aldehyde. cis-3-Chloro-2-propene-1-ol + NAD+ <=> cis-3-Chloroallyl aldehyde + NADH + H+ (R05234, EC 1.1.1.1). Catalysed by acetaldehyde dehydrogenase / alcohol dehydrogenase: adhE; alcohol dehydrogenase, propanol-preferring: JVX88_33410.
* 1-Hydroxymethylnaphthalene <=> 1-Naphthaldehyde. 1-Hydroxymethylnaphthalene + NAD+ <=> 1-Naphthaldehyde + NADH + H+ (R06917, EC 1.1.1.1). Catalysed by acetaldehyde dehydrogenase / alcohol dehydrogenase: adhE; alcohol dehydrogenase, propanol-preferring: JVX88_33410.
* (2-Naphthyl)methanol <=> 2-Naphthaldehyde. (2-Naphthyl)methanol + NAD+ <=> 2-Naphthaldehyde + NADH + H+ (R06927, EC 1.1.1.1). Catalysed by acetaldehyde dehydrogenase / alcohol dehydrogenase: adhE; alcohol dehydrogenase, propanol-preferring: JVX88_33410.
* Methanesulfonic acid <=> Sulfite. Methanesulfonic acid + Reduced FMN + Oxygen <=> FMN + Sulfite + H2O + Formaldehyde (R10206, EC 1.14.14.34, 1.14.14.5). Catalysed by FMN reductase: ssuE (JVX88_21475).

Modules complete in this genome
* Pentose phosphate pathway, non-oxidative phase, fructose-6P => ribose-5P (M00007)
* Phosphate acetyltransferase-acetate kinase pathway, acetyl-CoA => acetate (M00579)
